Anthocyanin biosynthesis in Pseudomonas aeruginosa
Subsystem of Pseudomonas_aeruginosa_H5708_SEED_model (liaochen1988/Source_code_for_Pseudomonas_Metabolomics_Paper), a genome-scale metabolic model of Pseudomonas aeruginosa. It holds 6 reactions and 1 gene.
The model file names no subsystems; reactions are grouped by the subsystem or pathway that their identifiers have in BiGG, VMH, KEGG or MetaCyc, so a group may be only a fragment of its pathway.

- 4-Coumaroyl-CoA + Pelargonin ⇌ CoA + Pelargonidin 3-O-beta-D-glucoside 5-O-(6-coumaroyl-beta-D-glucoside) in the cytosol_0. hydroxycinnamoyl CoA anthocyanidin 3 5 diglucoside 5 O glucoside 6 O hydroxycinnamoyltransferase (EC 2.3.1.153), encoded by fig|287.6619.peg.5900.
- Caffeoyl-CoA + Cyanin ⇌ CoA + Cyanidin 3-glucoside 5-caffeoylglucoside in the cytosol_0. hydroxycinnamoyl CoA anthocyanidin 3 5 diglucoside 5 O glucoside 6 O hydroxycinnamoyltransferase (EC 2.3.1.153), encoded by fig|287.6619.peg.5900.
- Caffeoyl-CoA + Delphin ⇌ CoA + Delphinidin 3-glucoside 5-caffoyl-glucoside in the cytosol_0. hydroxycinnamoyl CoA anthocyanidin 3 5 diglucoside 5 O glucoside 6 O hydroxycinnamoyltransferase (EC 2.3.1.153), encoded by fig|287.6619.peg.5900.
- 4-Coumaroyl-CoA + Delphin ⇌ CoA + Delphinidin 3-O-beta-D-glucoside 5-O-(6-coumaroyl-beta-D-glucoside) in the cytosol_0. hydroxycinnamoyl CoA anthocyanidin 3 5 diglucoside 5 O glucoside 6 O hydroxycinnamoyltransferase (EC 2.3.1.153), encoded by fig|287.6619.peg.5900.
- Caffeoyl-CoA + Pelargonin ⇌ CoA + Pelargonidin 3-glucoside 5-caffeoylglucoside in the cytosol_0. hydroxycinnamoyl CoA anthocyanidin 3 5 diglucoside 5 O glucoside 6 O hydroxycinnamoyltransferase (EC 2.3.1.153), encoded by fig|287.6619.peg.5900.
- 4-Coumaroyl-CoA + Cyanin ⇌ CoA + Cyanidin 3-O-beta-D-glucoside 5-O-(6-coumaroyl-beta-D-glucoside) in the cytosol_0. hydroxycinnamoyl CoA anthocyanidin 3 5 diglucoside 5 O glucoside 6 O hydroxycinnamoyltransferase (EC 2.3.1.153), encoded by fig|287.6619.peg.5900.